Pathway: DNA replication - Labrenzia sp. CP4
KEGG pathway lap03030
Organism: Labrenzia sp. CP4 (Prokaryotes > Bacteria > Alphaproteobacteria > Labrenzia)
The steps and any description are KEGG's general ones. This genome's genes are matched to them by orthology.
Only part of this genome's gene assignments is listed here.
Class: Genetic Information Processing > Replication and repair

Genes
ACP90_09345: NAD-dependent DNA ligase LigA [K01972; EC 6.5.1.2]
ACP90_17275: DNA helicase [K02314; EC 5.6.2.3]
ACP90_08040: DNA primase [K02316; EC 2.7.7.101]
ACP90_00425: DNA polymerase I [K02335; EC 2.7.7.7]
ACP90_13780: DNA polymerase III subunit alpha [K02337; EC 2.7.7.7]
ACP90_26310: DNA polymerase III subunit beta [K02338; EC 2.7.7.7]
ACP90_17180: DNA polymerase III subunit chi [K02339; EC 2.7.7.7]
ACP90_00870: DNA polymerase III subunit delta [K02340; EC 2.7.7.7]
ACP90_14555: DNA polymerase III subunit delta' [K02341; EC 2.7.7.7]
ACP90_00795: DNA polymerase III subunit epsilon [K02342; EC 2.7.7.7]
ACP90_27670: hypothetical protein [K02342; EC 2.7.7.7]
ACP90_25785: DNA polymerase III subunits gamma and tau [K02343; EC 2.7.7.7]
ACP90_22905: ribonuclease H [K03469; EC 3.1.26.4]
ACP90_22690: ribonuclease HII [K03470; EC 3.1.26.4]
